One subsystem of 1496.3068.PATRIC.KEGGprot.bhi (csbl/cdifficile_diet_interactions), a genome-scale metabolic model of an organism or community that the file does not name: 15 reactions and 35 genes.
The model file names no subsystems; reactions are grouped by the subsystem or pathway that their identifiers have in BiGG, VMH, KEGG or MetaCyc, so a group may be only a fragment of its pathway.
The model names genes by KEGG entries, such as cdf:CD630_15490. These are probably homologs, not this organism's own genes.

1. Phenylalanine Transaminase, EC 2.6.1.1, 2.6.1.5, 2.6.1.57
   L-Glutamate + Phenylpyruvate <=> 2-Oxoglutarate + L-Phenylalanine  (cytosol)
   Genes: cdf:CD630_15490 or pdc:CDIF630_03092 or cdf:CD630_23820 or tep:TepRe1_2041 or cdf:CD630_13390 or cdf:CD630_22000 or mdv:C5Q96_00430 or cdf:CD630_01070

2. L-Phenylalanine:oxygen 2-oxidoreductase (decarboxylating), EC 1.11.1.21, 1.11.1.7, 1.13.12.9
   O2 + L-Phenylalanine => 2-Phenylacetamide + H2O + CO2  (cytosol)

3. 2-phenylacetamide amidohydrolase, EC 3.5.1.4
   2-Phenylacetamide + H2O + H+ <=> NH3 + PACT  (cytosol)
   Genes: lagg:B0E33_10030 or fbt:D770_25305 or vei:Veis_0353

4. Phenylacetate-Coa Ligase, EC 6.2.1.30
   ATP + CoA + PACT => Phenylacetyl-CoA + PPi + AMP + 2 H+  (cytosol)
   Genes: dba:Dbac_1405 or dalk:DSCA_28400 or dwd:DSCW_47150

5. Phenylpyruvate Dioxygenase, EC 1.13.11.27
   O2 + Phenylpyruvate => 2-Hydroxyphenylacetate + CO2  (cytosol)
   Genes: eta:ETA_15010

6. N-Benzoylglycine amidohydrolase, EC 3.5.1.32
   Hippurate + H2O <=> Glycine + Benzoate  (cytosol)
   Genes: bage:BADSM9389_38660 or bapi:BBC0122_000750 or ecq:ECED1_4670 or vpe:Varpa_5955 or ear:CCG31310 or ngl:RG1141_CH37520 or cpau:EHF44_05290 or haa:A5892_06050 or hhm:BN341_11590 or cjj:CJJ81176_1004 or ngg:RG540_CH38170

7. Caffeoyl-CoA O-methyltransferase, EC 2.1.1.104
   Caffeoyl-CoA + S-Adenosyl-L-methionine <=> Feruloyl-CoA + S-Adenosyl-homocysteine + H+  (cytosol)
   Genes: bce:BC4378

8. 3-Hydroxyadipyl-Coa Dehydrogenase, EC 1.1.1.157, 1.1.1.35
   (3S)-3-Hydroxyadipyl-CoA + NAD <=> 3-Oxoadipyl-CoA + NADH + H+  (cytosol)
   Genes: cdf:CD630_10580

9. Succinyl-CoA:acetyl-CoA C-acyltransferase, EC 2.3.1.-, 2.3.1.16, 2.3.1.174
   Acetyl-CoA + Succinyl-CoA <=> 3-Oxoadipyl-CoA + CoA  (cytosol)

10. Acetaldehyde Dehydrogenase (Acetylating), EC 1.2.1.10
   NAD + CoA + Acetaldehyde <=> NADH + Acetyl-CoA + H+  (cytosol)
   Genes: pdc:CDIF630_03250 or cdf:CD630_03340 or cdc:CD196_1792

11. 3-oxo-5,6-dehydrosuberyl-CoA thiolase, EC 2.3.1.16
   (5Z)-7-carboxy-3-oxohept-5-enoyl-CoA + CoA <=> 5-Carboxy-2-pentenoyl-CoA + Acetyl-CoA  (cytosol)
   Genes: nfa:NFA_41970

12. trans-Cinnamate,NADH:oxygen oxidoreductase (2,3-hydroxylating), EC 1.14.12.19
   (E)-Cinnamate + NADH + O2 + H+ => cis-3-(3-Carboxyethenyl)-3,5-cyclohexadiene-1,2-diol + NAD  (cytosol)
   Genes: mten:GWK48_09685

13. Phenylpropanoate:NAD+ delta2-oxidoreductase, EC 1.3.1.31
   NADH + H+ + (E)-Cinnamate <=> Phenylpropanoate + NAD  (cytosol)
   Genes: tep:TepRe1_1798 or twi:Thewi_0323

14. 3-phenylpropanoate,NADH:oxygen oxidoreductase (2,3-hydroxylating), EC 1.14.12.19
   Phenylpropanoate + NADH + O2 + H+ => cis-3-(3-carboxyethyl)-3,5-cyclohexadiene-1,2-diol + NAD  (cytosol)
   Genes: mten:GWK48_09685

15. 2-(1,2-Epoxy-1,2-Dihydrophenyl)Acetyl-Coa Isomerase, EC 5.3.3.18
   2-Oxepin-2(3H)-ylideneacetyl-CoA => 2-(1,2-Epoxy-1,2-dihydrophenyl)acetyl-CoA  (cytosol)
   Genes: nfa:NFA_41970

Genes: dba:Dbac_1405, dalk:DSCA_28400, dwd:DSCW_47150, cdf:CD630_15490, pdc:CDIF630_03092, cdf:CD630_23820, tep:TepRe1_2041, cdf:CD630_13390, cdf:CD630_22000, mdv:C5Q96_00430, cdf:CD630_01070, eta:ETA_15010, bage:BADSM9389_38660, bapi:BBC0122_000750, ecq:ECED1_4670, vpe:Varpa_5955, ear:CCG31310, ngl:RG1141_CH37520, cpau:EHF44_05290, haa:A5892_06050, hhm:BN341_11590, cjj:CJJ81176_1004, ngg:RG540_CH38170, bce:BC4378, cdf:CD630_10580, pdc:CDIF630_03250, cdf:CD630_03340, cdc:CD196_1792, lagg:B0E33_10030, fbt:D770_25305, vei:Veis_0353, mten:GWK48_09685, tep:TepRe1_1798, twi:Thewi_0323, nfa:NFA_41970

Subsystem: Phenylalanine metabolism